# Biosynthesis of cofactors - Hymenobacter monticola
KEGG pathway hmt01240
Organism: Hymenobacter monticola (Prokaryotes > Bacteria > Bacteroidota > Hymenobacter)
Genes are placed on KEGG's reference pathway by orthology. The organism may not use every step.
Class: Pathway map

Heme biosynthesis, plants and bacteria, glutamate => heme (module M00121, complete in this genome)
1) L-Glutamate => L-Glutamyl-tRNA(Glu). tRNA(Glu) + L-Glutamate + ATP <=> L-Glutamyl-tRNA(Glu) + Diphosphate + AMP (R05578, EC 6.1.1.17). Catalysed by glutamyl-tRNA synthetase: gltX (MTP16_06490).
2) L-Glutamyl-tRNA(Glu) => (S)-4-Amino-5-oxopentanoate. L-Glutamyl-tRNA(Glu) + NADPH + H+ <=> (S)-4-Amino-5-oxopentanoate + tRNA(Glu) + NADP+ (R04109, EC 1.2.1.70). Catalysed by glutamyl-tRNA reductase: hemA (MTP16_03350).
3) (S)-4-Amino-5-oxopentanoate => 5-Aminolevulinate. 5-Aminolevulinate <=> (S)-4-Amino-5-oxopentanoate (R02272, EC 5.4.3.8). Catalysed by glutamate-1-semialdehyde 2,1-aminomutase: MTP16_14785, hemL (MTP16_20330).
4) 5-Aminolevulinate => Porphobilinogen. 2 5-Aminolevulinate <=> Porphobilinogen + 2 H2O (R00036, EC 4.2.1.24). Catalysed by porphobilinogen synthase: hemB (MTP16_02740).
5) Porphobilinogen => Hydroxymethylbilane. 4 Porphobilinogen + H2O <=> Hydroxymethylbilane + 4 Ammonia (R00084, EC 2.5.1.61). Catalysed by hydroxymethylbilane synthase: hemC (MTP16_03735).
6) Hydroxymethylbilane => Uroporphyrinogen III. Hydroxymethylbilane <=> Uroporphyrinogen III + H2O (R03165, EC 4.2.1.75). Catalysed by uroporphyrinogen-III synthase: MTP16_07140.
7) Uroporphyrinogen III => Coproporphyrinogen III. Uroporphyrinogen III <=> Coproporphyrinogen III + 4 CO2 (R03197, EC 4.1.1.37). Catalysed by uroporphyrinogen decarboxylase: hemE (MTP16_15525).
8) Coproporphyrinogen III => Protoporphyrinogen IX. Coproporphyrinogen III + Oxygen <=> Protoporphyrinogen IX + 2 CO2 + 2 H2O (R03220, EC 1.3.3.3). Catalysed by coproporphyrinogen III oxidase: hemF (MTP16_02580), hemF (MTP16_17920).
9) Protoporphyrinogen IX => Protoporphyrin. Protoporphyrinogen IX + 3 Oxygen <=> Protoporphyrin + 3 Hydrogen peroxide (R03222, EC 1.3.3.4). Catalysed by protoporphyrinogen/coproporphyrinogen III oxidase: hemG (MTP16_21925).
10) Protoporphyrin => Heme. Protoporphyrin + Fe2+ <=> Heme + 2 H+ (R00310, EC 4.98.1.1). Catalysed by protoporphyrin/coproporphyrin ferrochelatase: hemH (MTP16_08945).

Pyrimidine ribonucleotide biosynthesis, UMP => UDP/UTP,CDP/CTP (module M00052, complete in this genome)
1) UMP <=> UDP. ATP + UMP <=> ADP + UDP (R00158, EC 2.7.4.22). Catalysed by uridylate kinase: pyrH (MTP16_02395).
2) UDP <=> UTP. ATP + UDP <=> ADP + UTP (R00156, EC 2.7.4.6). Catalysed by nucleoside-diphosphate kinase: MTP16_09565.
3) UTP => CTP. ATP + UTP + Ammonia <=> ADP + Orthophosphate + CTP (R00571, EC 6.3.4.2). Catalysed by CTP synthase: MTP16_22650. Alternatively: ATP + UTP + L-Glutamine + H2O <=> ADP + Orthophosphate + CTP + L-Glutamate (R00573, EC 6.3.4.2). Catalysed by CTP synthase: MTP16_22650.
4) CTP <=> CDP. ATP + CDP <=> ADP + CTP (R00570, EC 2.7.4.6). Catalysed by nucleoside-diphosphate kinase: MTP16_09565.

Coenzyme A biosynthesis, pantothenate => CoA (module M00120, complete in this genome)
1) Pantothenate => D-4'-Phosphopantothenate. ATP + Pantothenate <=> ADP + D-4'-Phosphopantothenate (R03018, EC 2.7.1.33). Catalysed by type III pantothenate kinase: MTP16_06230.
2) D-4'-Phosphopantothenate => (R)-4'-Phosphopantothenoyl-L-cysteine. CTP + D-4'-Phosphopantothenate + L-Cysteine <=> CMP + Diphosphate + (R)-4'-Phosphopantothenoyl-L-cysteine (R04231, EC 6.3.2.5). Catalysed by phosphopantothenoylcysteine decarboxylase / phosphopantothenate---cysteine ligase: MTP16_12265.
3) (R)-4'-Phosphopantothenoyl-L-cysteine => Pantetheine 4'-phosphate. (R)-4'-Phosphopantothenoyl-L-cysteine <=> Pantetheine 4'-phosphate + CO2 (R03269, EC 4.1.1.36). Catalysed by phosphopantothenoylcysteine decarboxylase / phosphopantothenate---cysteine ligase: MTP16_12265.
4) Pantetheine 4'-phosphate => Dephospho-CoA. ATP + Pantetheine 4'-phosphate <=> Diphosphate + Dephospho-CoA (R03035, EC 2.7.7.3). Catalysed by pantetheine-phosphate adenylyltransferase: coaD (MTP16_21180).
5) Dephospho-CoA => CoA. ATP + Dephospho-CoA <=> ADP + CoA (R00130, EC 2.7.1.24). Catalysed by dephospho-CoA kinase: coaE (MTP16_06590).

Adenine ribonucleotide biosynthesis, IMP => ADP,ATP (module M00049, complete in this genome)
1) IMP => N6-(1,2-Dicarboxyethyl)-AMP. GTP + IMP + L-Aspartate <=> GDP + Orthophosphate + N6-(1,2-Dicarboxyethyl)-AMP (R01135, EC 6.3.4.4). Catalysed by adenylosuccinate synthase: MTP16_22035.
2) N6-(1,2-Dicarboxyethyl)-AMP => AMP. N6-(1,2-Dicarboxyethyl)-AMP <=> Fumarate + AMP (R01083, EC 4.3.2.2). Catalysed by adenylosuccinate lyase: purB (MTP16_21950).
3) AMP => ADP. ATP + AMP <=> 2 ADP (R00127, EC 2.7.4.3). Catalysed by adenylate kinase: MTP16_12090.
4) ADP => ATP. ATP + NDP <=> ADP + Nucleoside triphosphate (R00331, EC 2.7.4.6). Catalysed by nucleoside-diphosphate kinase: MTP16_09565.

Lipoic acid biosynthesis, plants and bacteria, octanoyl-ACP => dihydrolipoyl-E2/H (module M00881, complete in this genome)
1) Octanoyl-[acp] => [Lipoyl-carrier protein E2]-N6-octanoyl-L-lysine. Octanoyl-[acp] + Lipoyl-carrier protein E2 <=> [Lipoyl-carrier protein E2]-N6-octanoyl-L-lysine + Acyl-carrier protein (R12427, EC 2.3.1.181). Catalysed by lipoyl(octanoyl) transferase: lipB (MTP16_07120).
2) [Lipoyl-carrier protein E2]-N6-octanoyl-L-lysine => Enzyme N6-(dihydrolipoyl)lysine. [Lipoyl-carrier protein E2]-N6-octanoyl-L-lysine + [Fe-S] cluster scaffold protein carrying a [4Fe-4S]2+ cluster + 2 S-Adenosyl-L-methionine + 2 Reduced [2Fe-2S] ferredoxin + 8 H+ <=> Enzyme N6-(dihydrolipoyl)lysine + [Fe-S] cluster scaffold protein + 2 Hydrogen sulfide + 4 Fe2+ + 2 L-Methionine + 2 5'-Deoxyadenosine + 2 Oxidized [2Fe-2S] ferredoxin (R12423, EC 2.8.1.8). Catalysed by lipoyl synthase: lipA (MTP16_04185).
3) From the substrate of step 1: Octanoyl-[acp] => [Glycine cleavage system H]-N6-octanoyl-L-lysine. Octanoyl-[acp] + Glycine cleavage system H <=> [Glycine cleavage system H]-N6-octanoyl-L-lysine + Acyl-carrier protein (R12428, EC 2.3.1.181). Catalysed by lipoyl(octanoyl) transferase: lipB.
4) [Glycine cleavage system H]-N6-octanoyl-L-lysine => Dihydrolipoylprotein. [Glycine cleavage system H]-N6-octanoyl-L-lysine + [Fe-S] cluster scaffold protein carrying a [4Fe-4S]2+ cluster + 2 S-Adenosyl-L-methionine + 2 Reduced [2Fe-2S] ferredoxin + 8 H+ <=> Dihydrolipoylprotein + [Fe-S] cluster scaffold protein + 2 Hydrogen sulfide + 4 Fe2+ + 2 L-Methionine + 2 5'-Deoxyadenosine + 2 Oxidized [2Fe-2S] ferredoxin (R12424, EC 2.8.1.8). Catalysed by lipoyl synthase: lipA.

Riboflavin biosynthesis, plants and bacteria, GTP => riboflavin/FMN/FAD (module M00125, partly present)
1) GTP => 2,5-Diamino-6-(5-phospho-D-ribosylamino)pyrimidin-4(3H)-one. GTP + 4 H2O <=> Formate + 2,5-Diamino-6-(5-phospho-D-ribosylamino)pyrimidin-4(3H)-one + 2 Orthophosphate (R00425, EC 3.5.4.25). Catalysed by 3,4-dihydroxy 2-butanone 4-phosphate synthase / GTP cyclohydrolase II: MTP16_18925.
2) 2,5-Diamino-6-(5-phospho-D-ribosylamino)pyrimidin-4(3H)-one => 5-Amino-6-(5'-phosphoribosylamino)uracil. 2,5-Diamino-6-(5-phospho-D-ribosylamino)pyrimidin-4(3H)-one + H2O <=> 5-Amino-6-(5'-phosphoribosylamino)uracil + Ammonia (R03459, EC 3.5.4.26). Catalysed by diaminohydroxyphosphoribosylaminopyrimidine deaminase / 5-amino-6-(5-phosphoribosylamino)uracil reductase: ribD (MTP16_03245).
3) 5-Amino-6-(5'-phosphoribosylamino)uracil => 5-Amino-6-(5'-phospho-D-ribitylamino)uracil. 5-Amino-6-(5'-phospho-D-ribitylamino)uracil + NADP+ <=> 5-Amino-6-(5'-phosphoribosylamino)uracil + NADPH + H+ (R03458, EC 1.1.1.193). Catalysed by diaminohydroxyphosphoribosylaminopyrimidine deaminase / 5-amino-6-(5-phosphoribosylamino)uracil reductase: ribD.
4) 5-Amino-6-(5'-phospho-D-ribitylamino)uracil => 5-Amino-6-(1-D-ribitylamino)uracil. Reaction R07280. No gene is listed for this step.
5) New starting compound: D-Ribulose 5-phosphate => L-3,4-Dihydroxybutan-2-one 4-phosphate. D-Ribulose 5-phosphate <=> L-3,4-Dihydroxybutan-2-one 4-phosphate + Formate (R07281, EC 4.1.99.12). Catalysed by 3,4-dihydroxy 2-butanone 4-phosphate synthase / GTP cyclohydrolase II: MTP16_18925.
6) 5-Amino-6-(1-D-ribitylamino)uracil + L-3,4-Dihydroxybutan-2-one 4-phosphate => 6,7-Dimethyl-8-(D-ribityl)lumazine. 5-Amino-6-(1-D-ribitylamino)uracil + L-3,4-Dihydroxybutan-2-one 4-phosphate <=> 6,7-Dimethyl-8-(D-ribityl)lumazine + 2 H2O + Orthophosphate (R04457, EC 2.5.1.78). Catalysed by 6,7-dimethyl-8-ribityllumazine synthase: ribH (MTP16_06215).
7) 6,7-Dimethyl-8-(D-ribityl)lumazine => Riboflavin. 2 6,7-Dimethyl-8-(D-ribityl)lumazine <=> Riboflavin + 5-Amino-6-(1-D-ribitylamino)uracil (R00066, EC 2.5.1.9). Catalysed by riboflavin synthase: MTP16_17940.
8) Riboflavin => FMN. ATP + Riboflavin <=> ADP + FMN (R00549, EC 2.7.1.26). Catalysed by riboflavin kinase / FMN adenylyltransferase: MTP16_22825.
9) FMN => FAD. ATP + FMN <=> Diphosphate + FAD (R00161, EC 2.7.7.2). Catalysed by riboflavin kinase / FMN adenylyltransferase: MTP16_22825.

Heme biosynthesis, bacteria, glutamyl-tRNA => coproporphyrin III => heme (module M00926, partly present)
1) L-Glutamyl-tRNA(Glu) => (S)-4-Amino-5-oxopentanoate. Reaction R04109 (hemA), as in step 2 of module M00121.
2) (S)-4-Amino-5-oxopentanoate => 5-Aminolevulinate. Reaction R02272 (MTP16_14785, hemL), as in step 3 of module M00121.
3) 5-Aminolevulinate => Porphobilinogen. Reaction R00036 (hemB), as in step 4 of module M00121.
4) Porphobilinogen => Hydroxymethylbilane. Reaction R00084 (hemC), as in step 5 of module M00121.
5) Hydroxymethylbilane => Uroporphyrinogen III. Reaction R03165 (MTP16_07140), as in step 6 of module M00121.
6) Uroporphyrinogen III => Coproporphyrinogen III. Reaction R03197 (hemE), as in step 7 of module M00121.
7) Coproporphyrinogen III => Coproporphyrin III. Coproporphyrinogen III + 3 Oxygen <=> Coproporphyrin III + 3 Hydrogen peroxide (R04178, EC 1.3.3.15). Catalysed by protoporphyrinogen/coproporphyrinogen III oxidase: hemG.
8) Coproporphyrin III => Fe-coproporphyrin III. Fe-coproporphyrin III + 2 H+ <=> Coproporphyrin III + Fe2+ (R11329, EC 4.99.1.9). Catalysed by protoporphyrin/coproporphyrin ferrochelatase: hemH.
9) Fe-coproporphyrin III => Heme. Reaction R11522. No gene is listed for this step.

De novo pyrimidine biosynthesis, glutamine (+ PRPP) => UMP (module M00051, partly present)
1) L-Glutamine => Carbamoyl phosphate. 2 ATP + L-Glutamine + HCO3- + H2O <=> 2 ADP + Orthophosphate + L-Glutamate + Carbamoyl phosphate (R00575, EC 6.3.5.5). Catalysed by carbamoyl-phosphate synthase large subunit: carB (MTP16_12775); carbamoyl-phosphate synthase small subunit: carA (MTP16_12785).
2) Carbamoyl phosphate => N-Carbamoyl-L-aspartate. Carbamoyl phosphate + L-Aspartate <=> Orthophosphate + N-Carbamoyl-L-aspartate (R01397, EC 2.1.3.2). Catalysed by aspartate carbamoyltransferase catalytic subunit: MTP16_11390.
3) N-Carbamoyl-L-aspartate => (S)-Dihydroorotate. (S)-Dihydroorotate + H2O <=> N-Carbamoyl-L-aspartate (R01993, EC 3.5.2.3). Catalysed by dihydroorotase: MTP16_11395.
4) (S)-Dihydroorotate => Orotate. (S)-Dihydroorotate + Quinone <=> Orotate + Hydroquinone (R01868, EC 1.3.5.2). Catalysed by dihydroorotate dehydrogenase: MTP16_11380. Alternatively: (S)-Dihydroorotate + NAD+ <=> Orotate + H+ + NADH (R01869, EC 1.3.1.14). Catalysed by dihydroorotate dehydrogenase (NAD+) catalytic subunit: MTP16_01175.
5) Orotate + 5-Phospho-alpha-D-ribose 1-diphosphate => Orotidine 5'-phosphate. Orotidine 5'-phosphate + Diphosphate <=> Orotate + 5-Phospho-alpha-D-ribose 1-diphosphate (R01870, EC 2.4.2.10). Catalysed by orotate phosphoribosyltransferase: pyrE (MTP16_01165).
6) Orotidine 5'-phosphate => UMP. Orotidine 5'-phosphate <=> UMP + CO2 (R00965, EC 4.1.1.23). Catalysed by orotidine-5'-phosphate decarboxylase: pyrF (MTP16_01170).

Menaquinone biosynthesis, chorismate (+ polyprenyl-PP) => menaquinol (module M00116, partly present)
1) Chorismate <=> Isochorismate. Reaction R01717. No gene is listed for this step.
2) Isochorismate => 2-Succinyl-5-enolpyruvyl-6-hydroxy-3-cyclohexene-1-carboxylate. Isochorismate + 2-Oxoglutarate <=> 2-Succinyl-5-enolpyruvyl-6-hydroxy-3-cyclohexene-1-carboxylate + CO2 (R08165, EC 2.2.1.9). Catalysed by 2-succinyl-5-enolpyruvyl-6-hydroxy-3-cyclohexene-1-carboxylate synthase: menD (MTP16_21405).
3) 2-Succinyl-5-enolpyruvyl-6-hydroxy-3-cyclohexene-1-carboxylate => (1R,6R)-6-Hydroxy-2-succinylcyclohexa-2,4-diene-1-carboxylate. Reaction R08166. No gene is listed for this step.
4) (1R,6R)-6-Hydroxy-2-succinylcyclohexa-2,4-diene-1-carboxylate => 2-Succinylbenzoate. 2-Succinylbenzoate + H2O <=> (1R,6R)-6-Hydroxy-2-succinylcyclohexa-2,4-diene-1-carboxylate (R04031, EC 4.2.1.113). Catalysed by o-succinylbenzoate synthase: MTP16_21130.
5) 2-Succinylbenzoate => 2-Succinylbenzoyl-CoA. ATP + 2-Succinylbenzoate + CoA <=> AMP + Diphosphate + 2-Succinylbenzoyl-CoA (R04030, EC 6.2.1.26). Catalysed by o-succinylbenzoate---CoA ligase: MTP16_21420.
6) 2-Succinylbenzoyl-CoA => 1,4-Dihydroxy-2-naphthoyl-CoA. 2-Succinylbenzoyl-CoA <=> 1,4-Dihydroxy-2-naphthoyl-CoA + H2O (R07263, EC 4.1.3.36). Catalysed by naphthoate synthase: menB (MTP16_21410).
7) 1,4-Dihydroxy-2-naphthoyl-CoA => 1,4-Dihydroxy-2-naphthoate. 1,4-Dihydroxy-2-naphthoyl-CoA + H2O <=> 1,4-Dihydroxy-2-naphthoate + CoA (R07262, EC 3.1.2.28). Catalysed by 1,4-dihydroxy-2-naphthoyl-CoA hydrolase: MTP16_21395.
8) 1,4-Dihydroxy-2-naphthoate + all-trans-Polyprenyl diphosphate => Demethylmenaquinol. all-trans-Polyprenyl diphosphate + 1,4-Dihydroxy-2-naphthoate <=> Demethylmenaquinol + Diphosphate + CO2 (R10757, EC 2.5.1.74). Catalysed by 1,4-dihydroxy-2-naphthoate polyprenyltransferase: MTP16_21805.
9) Demethylmenaquinol => Menaquinol. Demethylmenaquinol + S-Adenosyl-L-methionine <=> Menaquinol + S-Adenosyl-L-homocysteine (R09736, EC 2.1.1.163). Catalysed by demethylmenaquinone methyltransferase / 2-methoxy-6-polyprenyl-1,4-benzoquinol methylase: ubiE (MTP16_19720).

Tetrahydrofolate biosynthesis, mediated by ribA and trpF, GTP => THF (module M00840, partly present)
1) GTP => 2,5-Diamino-6-(5-phospho-D-ribosylamino)pyrimidin-4(3H)-one. Reaction R00425 (MTP16_18925), as in step 1 of module M00125.
2) 2,5-Diamino-6-(5-phospho-D-ribosylamino)pyrimidin-4(3H)-one => Dihydroneopterin phosphate. Reaction R11072. No gene is listed for this step.
3) Dihydroneopterin phosphate => 7,8-Dihydroneopterin. Reaction R04621. No gene is listed for this step.
4) 7,8-Dihydroneopterin => 6-(Hydroxymethyl)-7,8-dihydropterin. 7,8-Dihydroneopterin <=> Glycolaldehyde + 6-(Hydroxymethyl)-7,8-dihydropterin (R03504, EC 4.1.2.25). Catalysed by 7,8-dihydroneopterin aldolase/epimerase/oxygenase: folB (MTP16_00220).
5) 6-(Hydroxymethyl)-7,8-dihydropterin => 6-Hydroxymethyl-7,8-dihydropterin diphosphate. ATP + 6-(Hydroxymethyl)-7,8-dihydropterin <=> AMP + 6-Hydroxymethyl-7,8-dihydropterin diphosphate (R03503, EC 2.7.6.3). Catalysed by 2-amino-4-hydroxy-6-hydroxymethyldihydropteridine diphosphokinase: folK (MTP16_14145).
6) From the product of step 4: 6-(Hydroxymethyl)-7,8-dihydropterin => Dihydropteroate. 6-(Hydroxymethyl)-7,8-dihydropterin + 4-Aminobenzoate <=> Dihydropteroate + H2O (R03066, EC 2.5.1.15). Catalysed by dihydropteroate synthase: folP (MTP16_04465).
7) From the product of step 5: 6-Hydroxymethyl-7,8-dihydropterin diphosphate => Dihydropteroate. 6-Hydroxymethyl-7,8-dihydropterin diphosphate + 4-Aminobenzoate <=> Diphosphate + Dihydropteroate (R03067, EC 2.5.1.15). Catalysed by dihydropteroate synthase: folP.
8) Dihydropteroate => Dihydrofolate. ATP + Dihydropteroate + L-Glutamate <=> ADP + Orthophosphate + Dihydrofolate (R02237, EC 6.3.2.12, 6.3.2.17). Catalysed by dihydrofolate synthase / folylpolyglutamate synthase: MTP16_17670.
9) Dihydrofolate <=> Tetrahydrofolate. Tetrahydrofolate + NAD+ <=> Dihydrofolate + NADH + H+ (R00936, EC 1.5.1.3). Catalysed by dihydrofolate reductase: MTP16_15200. Alternatively: Tetrahydrofolate + NADP+ <=> Dihydrofolate + NADPH + H+ (R00939, EC 1.5.1.3). Catalysed by dihydrofolate reductase: MTP16_15200.

NAD biosynthesis, tryptophan => quinolinate => NAD (module M00912, partly present)
1) L-Tryptophan => L-Formylkynurenine. L-Tryptophan + Oxygen <=> L-Formylkynurenine (R00678, EC 1.13.11.11). Catalysed by tryptophan 2,3-dioxygenase: MTP16_17835.
2) L-Formylkynurenine => L-Kynurenine. Reaction R01959. No gene is listed for this step.
3) L-Kynurenine => 3-Hydroxy-L-kynurenine. L-Kynurenine + Oxygen + NADPH + H+ <=> 3-Hydroxy-L-kynurenine + NADP+ + H2O (R01960, EC 1.14.13.9). Catalysed by kynurenine 3-monooxygenase: MTP16_05780.
4) 3-Hydroxy-L-kynurenine => 3-Hydroxyanthranilate. 3-Hydroxy-L-kynurenine + H2O <=> 3-Hydroxyanthranilate + L-Alanine (R02668, EC 3.7.1.3). Catalysed by kynureninase: kynU (MTP16_05755).
5) 3-Hydroxyanthranilate => 2-Amino-3-carboxymuconate semialdehyde. 3-Hydroxyanthranilate + Oxygen <=> 2-Amino-3-carboxymuconate semialdehyde (R02665, EC 1.13.11.6). Catalysed by 3-hydroxyanthranilate 3,4-dioxygenase: MTP16_05730.
6) 2-Amino-3-carboxymuconate semialdehyde => Quinolinate. Quinolinate + H2O <=> 2-Amino-3-carboxymuconate semialdehyde (R04293). Non-enzymatic.
7) Quinolinate => Nicotinate D-ribonucleotide. Nicotinate D-ribonucleotide + Diphosphate + CO2 <=> Quinolinate + 5-Phospho-alpha-D-ribose 1-diphosphate (R03348, EC 2.4.2.19). Catalysed by nicotinate-nucleotide pyrophosphorylase (carboxylating): nadC (MTP16_07485).
8) Nicotinate D-ribonucleotide => Deamino-NAD+. ATP + Nicotinate D-ribonucleotide <=> Diphosphate + Deamino-NAD+ (R03005, EC 2.7.7.18). Catalysed by nicotinate-nucleotide adenylyltransferase: nadD (MTP16_02405).
9) Deamino-NAD+ => NAD+. ATP + Deamino-NAD+ + L-Glutamine + H2O <=> AMP + Diphosphate + NAD+ + L-Glutamate (R00257, EC 6.3.5.1). Catalysed by NAD+ synthase (glutamine-hydrolysing): nadE (MTP16_11520).

Thiamine biosynthesis, prokaryotes, AIR (+ DXP/tyrosine) => TMP/TPP (module M00127, partly present)
1) Sulfur-carrier protein => Adenylyl-[sulfur-carrier protein]. Reaction R07459. No gene is listed for this step.
2) Adenylyl-[sulfur-carrier protein] => Thiocarboxy-[sulfur-carrier protein]. Reaction R07461. No gene is listed for this step.
3) New starting compound: L-Tyrosine => Iminoglycine. L-Tyrosine + S-Adenosyl-L-methionine + Reduced acceptor <=> Iminoglycine + 4-Cresol + 5'-Deoxyadenosine + L-Methionine + Acceptor (R10246, EC 4.1.99.19). Catalysed by 2-iminoacetate synthase: thiH (MTP16_03635).
4) 1-Deoxy-D-xylulose 5-phosphate + Iminoglycine + Thiocarboxy-[sulfur-carrier protein] => 2-[(2R,5Z)-2-Carboxy-4-methylthiazol-5(2H)-ylidene]ethyl phosphate. 1-Deoxy-D-xylulose 5-phosphate + Iminoglycine + Thiocarboxy-[sulfur-carrier protein] <=> 2-[(2R,5Z)-2-Carboxy-4-methylthiazol-5(2H)-ylidene]ethyl phosphate + Sulfur-carrier protein + 2 H2O (R10247, EC 2.8.1.10). Catalysed by thiazole synthase: MTP16_03640.
5) 2-[(2R,5Z)-2-Carboxy-4-methylthiazol-5(2H)-ylidene]ethyl phosphate => 2-(2-Carboxy-4-methylthiazol-5-yl)ethyl phosphate. Reaction R09977. No gene is listed for this step.
6) New starting compound: Aminoimidazole ribotide => 4-Amino-2-methyl-5-(phosphooxymethyl)pyrimidine. Aminoimidazole ribotide + S-Adenosyl-L-methionine <=> 4-Amino-2-methyl-5-(phosphooxymethyl)pyrimidine + 5'-Deoxyadenosine + L-Methionine + Formate + CO (R03472, EC 4.1.99.17). Catalysed by phosphomethylpyrimidine synthase: thiC (MTP16_03655).
7) 4-Amino-2-methyl-5-(phosphooxymethyl)pyrimidine => 4-Amino-5-hydroxymethyl-2-methylpyrimidine diphosphate. ATP + 4-Amino-2-methyl-5-(phosphooxymethyl)pyrimidine <=> ADP + 4-Amino-5-hydroxymethyl-2-methylpyrimidine diphosphate (R04509, EC 2.7.4.7). Catalysed by hydroxymethylpyrimidine/phosphomethylpyrimidine kinase: MTP16_03650.
8) 4-Amino-5-hydroxymethyl-2-methylpyrimidine diphosphate + 2-(2-Carboxy-4-methylthiazol-5-yl)ethyl phosphate => Thiamin monophosphate. 4-Amino-5-hydroxymethyl-2-methylpyrimidine diphosphate + 2-(2-Carboxy-4-methylthiazol-5-yl)ethyl phosphate <=> Thiamin monophosphate + Diphosphate + CO2 (R10712, EC 2.5.1.3). Catalysed by thiamine-phosphate pyrophosphorylase: MTP16_03625, MTP16_03645.
9) Thiamin monophosphate => Thiamin diphosphate. ATP + Thiamin monophosphate <=> ADP + Thiamin diphosphate (R00617, EC 2.7.4.16). Catalysed by thiamine-monophosphate kinase: thiL (MTP16_15255).

Pimeloyl-ACP biosynthesis, BioC-BioH pathway, malonyl-ACP => pimeloyl-ACP (module M00572, partly present)
1) Malonyl-[acyl-carrier protein] => Malonyl-[acp] methyl ester. Reaction R09543. No gene is listed for this step.
2) Malonyl-[acp] methyl ester => 3-Ketoglutaryl-[acp] methyl ester. Malonyl-[acp] methyl ester + Malonyl-[acyl-carrier protein] <=> 3-Ketoglutaryl-[acp] methyl ester + CO2 + Acyl-carrier protein (R10115, EC 2.3.1.179). Catalysed by 3-oxoacyl-[acyl-carrier-protein] synthase II: fabF (MTP16_11510).
3) 3-Ketoglutaryl-[acp] methyl ester => 3-Hydroxyglutaryl-[acp] methyl ester. 3-Ketoglutaryl-[acp] methyl ester + NADPH + H+ <=> 3-Hydroxyglutaryl-[acp] methyl ester + NADP+ (R10116, EC 1.1.1.100). Catalysed by 3-oxoacyl-[acyl-carrier protein] reductase: MTP16_03405, MTP16_05715, MTP16_13805, fabG (MTP16_18475).
4) 3-Hydroxyglutaryl-[acp] methyl ester => Enoylglutaryl-[acp] methyl ester. Reaction R10117. No gene is listed for this step.
5) Enoylglutaryl-[acp] methyl ester => Glutaryl-[acp] methyl ester. Enoylglutaryl-[acp] methyl ester + NADPH + H+ <=> Glutaryl-[acp] methyl ester + NADP+ (R10118, EC 1.3.1.10). Catalysed by enoyl-[acyl-carrier protein] reductase I: MTP16_12285.
6) Glutaryl-[acp] methyl ester => 3-Ketopimeloyl-[acp] methyl ester. Glutaryl-[acp] methyl ester + Malonyl-[acyl-carrier protein] <=> 3-Ketopimeloyl-[acp] methyl ester + CO2 + Acyl-carrier protein (R10119, EC 2.3.1.179). Catalysed by 3-oxoacyl-[acyl-carrier-protein] synthase II: fabF.
7) 3-Ketopimeloyl-[acp] methyl ester => 3-Hydroxypimeloyl-[acp] methyl ester. 3-Ketopimeloyl-[acp] methyl ester + NADPH + H+ <=> 3-Hydroxypimeloyl-[acp] methyl ester + NADP+ (R10120, EC 1.1.1.100). Catalysed by 3-oxoacyl-[acyl-carrier protein] reductase: MTP16_03405, MTP16_05715, MTP16_13805, fabG.
8) 3-Hydroxypimeloyl-[acp] methyl ester => Enoylpimeloyl-[acp] methyl ester. Reaction R10121. No gene is listed for this step.
9) Enoylpimeloyl-[acp] methyl ester => Pimeloyl-[acyl-carrier protein] methyl ester. Enoylpimeloyl-[acp] methyl ester + NADPH + H+ <=> Pimeloyl-[acyl-carrier protein] methyl ester + NADP+ (R10122, EC 1.3.1.10). Catalysed by enoyl-[acyl-carrier protein] reductase I: MTP16_12285.
10) Pimeloyl-[acyl-carrier protein] methyl ester => Pimeloyl-[acyl-carrier protein]. Reaction R09725. No gene is listed for this step.

Molybdenum cofactor biosynthesis, GTP => molybdenum cofactor (module M00880, partly present)
1) GTP => (8S)-3',8-Cyclo-7,8-dihydroguanosine 5'-triphosphate. GTP + S-Adenosyl-L-methionine + Reduced acceptor <=> (8S)-3',8-Cyclo-7,8-dihydroguanosine 5'-triphosphate + 5'-Deoxyadenosine + L-Methionine + Acceptor (R09394, EC 4.1.99.22). Catalysed by GTP 3',8-cyclase: moaA (MTP16_03430).
2) (8S)-3',8-Cyclo-7,8-dihydroguanosine 5'-triphosphate => Precursor Z. (8S)-3',8-Cyclo-7,8-dihydroguanosine 5'-triphosphate + H2O <=> Precursor Z + Diphosphate (R11372, EC 4.6.1.17). Catalysed by cyclic pyranopterin monophosphate synthase: MTP16_03455, moaC (MTP16_03460).
3) Precursor Z => Molybdopterin. Precursor Z + 2 Thiocarboxy-[sulfur-carrier protein] <=> Molybdopterin + 2 Sulfur-carrier protein (R09395, EC 2.8.1.12). Catalysed by molybdopterin synthase catalytic subunit: MTP16_03440.
4) Molybdopterin => Adenylated molybdopterin. Reaction R09726. No gene is listed for this step.
5) Adenylated molybdopterin => Molybdoenzyme molybdenum cofactor. Adenylated molybdopterin + Molybdate <=> Molybdoenzyme molybdenum cofactor + AMP + H2O (R09735, EC 2.10.1.1). Catalysed by molybdopterin molybdotransferase: MTP16_03470.

Coenzyme M biosynthesis (module M00358, partly present)
1) Phosphoenolpyruvate => (2R)-O-Phospho-3-sulfolactate. (2R)-O-Phospho-3-sulfolactate <=> Sulfite + Phosphoenolpyruvate (R07476, EC 4.4.1.19). Catalysed by phosphosulfolactate synthase: MTP16_04680.
2) (2R)-O-Phospho-3-sulfolactate => (2R)-3-Sulfolactate. (2R)-O-Phospho-3-sulfolactate + H2O <=> (2R)-3-Sulfolactate + Orthophosphate (R05789, EC 3.1.3.71). Catalysed by 2-phosphosulfolactate phosphatase: MTP16_23185.
3) (2R)-3-Sulfolactate => 3-Sulfopyruvate. (2R)-3-Sulfolactate + NAD+ <=> 3-Sulfopyruvate + NADH + H+ (R07136, EC 1.1.1.337). Catalysed by L-2-hydroxycarboxylate dehydrogenase (NAD+): MTP16_02030.
4) 3-Sulfopyruvate => Sulfoacetaldehyde. Reaction R05774. No gene is listed for this step.
5) Sulfoacetaldehyde => Coenzyme M. Reaction R09153. No gene is listed for this step.

C1-unit interconversion, prokaryotes (module M00140, partly present)
1) Tetrahydrofolate => 5,10-Methylenetetrahydrofolate. 5,10-Methylenetetrahydrofolate + Glycine + H2O <=> Tetrahydrofolate + L-Serine (R00945, EC 2.1.2.1). Catalysed by glycine hydroxymethyltransferase: MTP16_05520.
2) 5,10-Methylenetetrahydrofolate <=> 5,10-Methenyltetrahydrofolate. 5,10-Methylenetetrahydrofolate + NADP+ <=> 5,10-Methenyltetrahydrofolate + NADPH (R01220, EC 1.5.1.5). Catalysed by methylenetetrahydrofolate dehydrogenase (NADP+) / methenyltetrahydrofolate cyclohydrolase: MTP16_15900.
3) 5,10-Methenyltetrahydrofolate <=> 10-Formyltetrahydrofolate. 5,10-Methenyltetrahydrofolate + H2O <=> 10-Formyltetrahydrofolate + H+ (R01655, EC 3.5.4.9). Catalysed by methylenetetrahydrofolate dehydrogenase (NADP+) / methenyltetrahydrofolate cyclohydrolase: MTP16_15900.
4) 10-Formyltetrahydrofolate => Tetrahydrofolate. Reaction R00943. No gene is listed for this step.

Pantothenate biosynthesis, valine/L-aspartate => pantothenate (module M00119, partly present)
1) L-Valine <=> 3-Methyl-2-oxobutanoic acid. L-Valine + 2-Oxoglutarate <=> 3-Methyl-2-oxobutanoic acid + L-Glutamate (R01214, EC 2.6.1.42). Catalysed by branched-chain amino acid aminotransferase: MTP16_23195.
2) 3-Methyl-2-oxobutanoic acid => 2-Dehydropantoate. 5,10-Methylenetetrahydrofolate + 3-Methyl-2-oxobutanoic acid + H2O <=> Tetrahydrofolate + 2-Dehydropantoate (R01226, EC 2.1.2.11). Catalysed by 3-methyl-2-oxobutanoate hydroxymethyltransferase: panB (MTP16_00360).
3) 2-Dehydropantoate => (R)-Pantoate. Reaction R02472. No gene is listed for this step.
4) New starting compound: L-Aspartate => beta-Alanine. Reaction R00489. No gene is listed for this step.
5) (R)-Pantoate + beta-Alanine => Pantothenate. ATP + (R)-Pantoate + beta-Alanine <=> AMP + Diphosphate + Pantothenate (R02473, EC 6.3.2.1). Catalysed by pantoate--beta-alanine ligase: panC (MTP16_06525).

Further reactions
  2-Methoxy-6-all-trans-polyprenyl-1,4-benzoquinol => 5-Methoxy-2-methyl-3-(all-trans-polyprenyl)benzene-1,4-diol. S-Adenosyl-L-methionine + 2-Methoxy-6-all-trans-polyprenyl-1,4-benzoquinol <=> S-Adenosyl-L-homocysteine + 5-Methoxy-2-methyl-3-(all-trans-polyprenyl)benzene-1,4-diol (R09737, EC 2.1.1.201). Catalysed by demethylmenaquinone methyltransferase / 2-methoxy-6-polyprenyl-1,4-benzoquinol methylase: ubiE.
  Cob(II)yrinate a,c diamide => Adenosyl cobyrinate a,c diamide. 2 ATP + 2 Cob(II)yrinate a,c diamide + [Reduced NADPH---hemoprotein reductase] <=> 2 Triphosphate + 2 Adenosyl cobyrinate a,c diamide + [Oxidized NADPH---hemoprotein reductase] (R12184, EC 2.5.1.17). Catalysed by cob(I)alamin adenosyltransferase: MTP16_23200.
  D-Glucose 1-phosphate => UDP-glucose. UTP + D-Glucose 1-phosphate <=> Diphosphate + UDP-glucose (R00289, EC 2.7.7.9). Catalysed by UTP--glucose-1-phosphate uridylyltransferase: MTP16_19240.
  UDP-glucose => UDP-glucuronate. UDP-glucose + H2O + 2 NAD+ <=> UDP-glucuronate + 2 NADH + 2 H+ (R00286, EC 1.1.1.22). Catalysed by UDPglucose 6-dehydrogenase: MTP16_11890.
  L-Gulonate => L-Gulono-1,4-lactone. L-Gulono-1,4-lactone + H2O <=> L-Gulonate (R02933, EC 3.1.1.17). Catalysed by gluconolactonase: MTP16_07770.
  2-Oxo-3-hydroxy-4-phosphobutanoate <=> O-Phospho-4-hydroxy-L-threonine. O-Phospho-4-hydroxy-L-threonine + 2-Oxoglutarate <=> 2-Oxo-3-hydroxy-4-phosphobutanoate + L-Glutamate (R05085, EC 2.6.1.52). Catalysed by phosphoserine aminotransferase: MTP16_19655.
  3-Amino-2-oxopropyl phosphate => Pyridoxine phosphate. 3-Amino-2-oxopropyl phosphate + 1-Deoxy-D-xylulose 5-phosphate <=> Pyridoxine phosphate + Orthophosphate + 2 H2O (R05838, EC 2.6.99.2). Catalysed by pyridoxine 5-phosphate synthase: MTP16_08790.
  Pyridoxine phosphate => Pyridoxal phosphate. Pyridoxine phosphate + Oxygen <=> Hydrogen peroxide + Pyridoxal phosphate (R00278, EC 1.4.3.5). Catalysed by pyridoxamine 5'-phosphate oxidase: pdxH (MTP16_17785).
  3-Aminopropanal => beta-Alanine. 3-Aminopropanal + NAD+ + H2O <=> beta-Alanine + NADH + H+ (R00904, EC 1.2.1.3). Catalysed by aldehyde dehydrogenase (NAD+): MTP16_01490.
  Chorismate => 4-Amino-4-deoxychorismate. Chorismate + L-Glutamine <=> 4-Amino-4-deoxychorismate + L-Glutamate (R01716, EC 2.6.1.85). Catalysed by para-aminobenzoate synthetase component I: pabB (MTP16_19145).
  4-Amino-4-deoxychorismate => 4-Aminobenzoate. 4-Amino-4-deoxychorismate <=> 4-Aminobenzoate + Pyruvate (R05553, EC 4.1.3.38). Catalysed by 4-amino-4-deoxychorismate lyase: MTP16_18095.
  Phylloquinone => Phylloquinol. Phylloquinone + NADH + H+ <=> Phylloquinol + NAD+ (R03816, EC 1.6.5.2). Catalysed by NAD(P)H dehydrogenase (quinone): wrbA (MTP16_04725); NAD(P)H dehydrogenase (quinone): MTP16_10880.
  Heme => Heme O. Heme + H2O + trans,trans-Farnesyl diphosphate <=> Heme O + Diphosphate (R07411, EC 2.5.1.141). Catalysed by heme o synthase: cyoE (MTP16_23015).
  Heme O => Heme A. Heme O + H2O + 2 Acceptor <=> Heme A + 2 Reduced acceptor (R07412, EC 1.17.99.9). Catalysed by heme a synthase: MTP16_23020.
  GTP => 7,8-Dihydroneopterin 3'-triphosphate. GTP + H2O <=> 7,8-Dihydroneopterin 3'-triphosphate + Formate (R00424, EC 3.5.4.16). Catalysed by GTP cyclohydrolase IA: folE (MTP16_00410).
  7,8-Dihydroneopterin 3'-triphosphate => 6-Pyruvoyltetrahydropterin. 7,8-Dihydroneopterin 3'-triphosphate <=> 6-Pyruvoyltetrahydropterin + Triphosphate (R04286, EC 4.2.3.12). Catalysed by 6-pyruvoyltetrahydropterin/6-carboxytetrahydropterin synthase: MTP16_00405, MTP16_22155.
  4-Methyl-5-(2-phosphooxyethyl)thiazole + 4-Amino-5-hydroxymethyl-2-methylpyrimidine diphosphate => Thiamin monophosphate. 4-Amino-5-hydroxymethyl-2-methylpyrimidine diphosphate + 4-Methyl-5-(2-phosphooxyethyl)thiazole <=> Diphosphate + Thiamin monophosphate (R03223, EC 2.5.1.3). Catalysed by thiamine-phosphate pyrophosphorylase: MTP16_03625, MTP16_03645.
  Menaquinone => Menaquinol. Menaquinone + H+ + NADH <=> Menaquinol + NAD+ (R02964, EC 1.6.5.2). Catalysed by NAD(P)H dehydrogenase (quinone): wrbA; NAD(P)H dehydrogenase (quinone): MTP16_10880.
  NAD+ => NADP+. ATP + NAD+ <=> ADP + NADP+ (R00104, EC 2.7.1.23). Catalysed by NAD+ kinase: MTP16_08825.
  Dihydrofolate <=> Folate. Dihydrofolate + NAD+ <=> Folate + NADH + H+ (R02235, EC 1.5.1.3). Catalysed by dihydrofolate reductase: MTP16_15200.
  Folate => Tetrahydrofolate. Tetrahydrofolate + 2 NAD+ <=> Folate + 2 NADH + 2 H+ (R00937, EC 1.5.1.3). Catalysed by dihydrofolate reductase: MTP16_15200.
  Tetrahydrofolate <=> THF-L-glutamate. ATP + Tetrahydrofolate + L-Glutamate <=> ADP + Orthophosphate + THF-L-glutamate (R00942, EC 6.3.2.17). Catalysed by dihydrofolate synthase / folylpolyglutamate synthase: MTP16_17670.
  Folate => Tetrahydrofolate. Tetrahydrofolate + 2 NADP+ <=> Folate + 2 NADPH + 2 H+ (R00940, EC 1.5.1.3). Catalysed by dihydrofolate reductase: MTP16_15200.
  Dihydrofolate <=> Folate. Dihydrofolate + NADP+ <=> Folate + NADPH + H+ (R02236, EC 1.5.1.3). Catalysed by dihydrofolate reductase: MTP16_15200.
  4-Amino-5-hydroxymethyl-2-methylpyrimidine => 4-Amino-2-methyl-5-(phosphooxymethyl)pyrimidine. ATP + 4-Amino-5-hydroxymethyl-2-methylpyrimidine <=> ADP + 4-Amino-2-methyl-5-(phosphooxymethyl)pyrimidine (R03471, EC 2.7.1.49). Catalysed by hydroxymethylpyrimidine/phosphomethylpyrimidine kinase: MTP16_03650.
  Enzyme N6-(dihydrolipoyl)lysine <=> Enzyme N6-(lipoyl)lysine. Enzyme N6-(dihydrolipoyl)lysine + NAD+ <=> Enzyme N6-(lipoyl)lysine + NADH + H+ (R07618, EC 1.8.1.4). Catalysed by dihydrolipoyl dehydrogenase: lpdA (MTP16_01650), lpdA (MTP16_18460).
  L-Methionine => S-Adenosyl-L-methionine. Orthophosphate + Diphosphate + S-Adenosyl-L-methionine <=> ATP + L-Methionine + H2O (R00177, EC 2.5.1.6). Catalysed by S-adenosylmethionine synthetase: metK (MTP16_04620).
  Nicotinamide => Nicotinate. Nicotinamide + H2O <=> Nicotinate + Ammonia (R01268, EC 3.5.1.19). Catalysed by nicotinamidase/pyrazinamidase: pncA (MTP16_16485).
  Nicotinate => Nicotinate D-ribonucleotide. Nicotinate D-ribonucleotide + Diphosphate + ADP + Orthophosphate <=> Nicotinate + 5-Phospho-alpha-D-ribose 1-diphosphate + ATP + H2O + H+ (R01724, EC 6.3.4.21). Catalysed by nicotinate phosphoribosyltransferase: MTP16_01115.
  Cob(I)alamin => Cobamide coenzyme. ATP + Cob(I)alamin <=> Triphosphate + Cobamide coenzyme (R01492, EC 2.5.1.17). Catalysed by cob(I)alamin adenosyltransferase: MTP16_23200.
  3-(4-Hydroxyphenyl)pyruvate => Homogentisate. 3-(4-Hydroxyphenyl)pyruvate + Oxygen <=> Homogentisate + CO2 (R02521, EC 1.13.11.27). Catalysed by 4-hydroxyphenylpyruvate dioxygenase: hppD (MTP16_20975).
  L-Cysteine => [Enzyme]-S-sulfanylcysteine. [Enzyme]-cysteine + L-Cysteine <=> [Enzyme]-S-sulfanylcysteine + L-Alanine (R07460, EC 2.8.1.7). Catalysed by cysteine desulfurase: MTP16_08915, MTP16_15160.
  7,8-Dihydrobiopterin => Tetrahydrobiopterin. Tetrahydrobiopterin + NADP+ <=> 7,8-Dihydrobiopterin + NADPH + H+ (R11765, EC 1.5.1.3). Catalysed by dihydrofolate reductase: MTP16_15200.
  THF-polyglutamate <=> THF-polyglutamate. ATP + THF-polyglutamate(n) + L-Glutamate <=> ADP + Orthophosphate + THF-polyglutamate(n+1) (R04241, EC 6.3.2.17). Catalysed by dihydrofolate synthase / folylpolyglutamate synthase: MTP16_17670.

Modules complete in this genome
  Adenine ribonucleotide biosynthesis, IMP => ADP,ATP (M00049)
  Pyrimidine ribonucleotide biosynthesis, UMP => UDP/UTP,CDP/CTP (M00052)
  Coenzyme A biosynthesis, pantothenate => CoA (M00120)
  Heme biosynthesis, plants and bacteria, glutamate => heme (M00121)
  Lipoic acid biosynthesis, plants and bacteria, octanoyl-ACP => dihydrolipoyl-E2/H (M00881)
